Lipid & Cell Wall Metabolism in an organism or community that the file does not name
Subsystem of OcolligataOC4 (maureencarey/paradigm), a genome-scale metabolic model of an organism or community that the file does not name. It holds 3 reactions and 2 genes.
The model file names no subsystems; reactions are grouped by the subsystem or pathway that their identifiers have in BiGG, VMH, KEGG or MetaCyc, so a group may be only a fragment of its pathway.

1. GRTT2
   3-hydroxy-geranyl diphsophate + Isopentenyl diphosphate → 3-hydroxy-farnesyl diphosphate + Diphosphate  (cytosol)
   Genes: M896_110330-t26_1-p1

2. FRTT2
   3-hydroxy-farnesyl diphosphate + Isopentenyl diphosphate → 3-hydroxy-geranylgeranyl diphosphate + Diphosphate  (cytosol)
   Genes: M896_110330-t26_1-p1

3. AGAIAGT
   2,3-O-phytanyl-sn-glycero-1-phospho-myo-inositol + UDP-N-acetyl-D-glucosamine → N-Acetyl-D-glucosaminyl archaetidylinositol + H+ + UDP  (cytosol)
   Genes: M896_021560-t26_1-p1